blankName (bioengtaltech/eciYali5-GEM): Transport, Golgi membrane
Organism: Yarrowia lipolytica CLIB122
12 reactions.

- H2O [cytoplasm] -> H2O [Golgi membrane]. H2O transport, cytoplasm-Golgi membrane, no gene assigned.
- H2O [Golgi membrane] -> H2O [cytoplasm]. H2O transport, cytoplasm-Golgi membrane (reversible), no gene assigned.
- phosphate [cytoplasm] -> phosphate [Golgi membrane]. phosphate transport, cytoplasm-Golgi membrane, no gene assigned.
- phosphate [Golgi membrane] -> phosphate [cytoplasm]. phosphate transport, cytoplasm-Golgi membrane (reversible), no gene assigned.
- carbon dioxide [cytoplasm] -> carbon dioxide [Golgi membrane]. carbon dioxide transport, cytoplasm-Golgi membrane, no gene assigned.
- carbon dioxide [Golgi membrane] -> carbon dioxide [cytoplasm]. carbon dioxide transport, cytoplasm-Golgi membrane (reversible), no gene assigned.
- ATP [cytoplasm] -> ATP [Golgi membrane]. ATP transport, cytoplasm-Golgi membrane, no gene assigned.
- ATP [Golgi membrane] -> ATP [cytoplasm]. ATP transport, cytoplasm-Golgi membrane (reversible), no gene assigned.
- ADP [cytoplasm] -> ADP [Golgi membrane]. ADP transport, cytoplasm-Golgi membrane, no gene assigned.
- ADP [Golgi membrane] -> ADP [cytoplasm]. ADP transport, cytoplasm-Golgi membrane (reversible), no gene assigned.
- H+_p+1 [cytoplasm] -> H+_p+1 [Golgi membrane]. H+ transport, cytoplasm-Golgi membrane, no gene assigned.
- H+_p+1 [Golgi membrane] -> H+_p+1 [cytoplasm]. H+ transport, cytoplasm-Golgi membrane (reversible), no gene assigned.